Protein assembly in Homo sapiens
Subsystem of ecModel (SysBioChalmers/EnzymeConstrained_humanModels), a genome-scale metabolic model of Homo sapiens. It holds 5 reactions and 2 genes.

1. HMR_5151
   1827 ATP + 13 glycyl-tRNA(gly) + 2436 H2O + 63 L-alanyl-tRNA(ala) + 27 L-arginyl-tRNA(arg) + 17 L-asparaginyl-tRNA(asn) + 36 L-aspartyl-tRNA(asp) + 35 L-cysteinyl-tRNA(cys) + 20 L-glutaminyl-tRNA(gln) + 62 L-glutamyl-tRNA(glu) + 16 L-histidyl-tRNA(his) + 9 L-isoleucyl-tRNA(ile) + 64 L-leucyl-tRNA(leu) + 60 L-lysyl-tRNA(lys) + 7 L-methionyl-tRNA(met) + 35 L-phenylalanyl-tRNA(phe) + 24 L-prolyl-tRNA(pro) + 28 L-seryl-tRNA(ser) + 29 L-threonyl-tRNA(thr) + 2 L-tryptophanyl-tRNA(trp) + 19 L-tyrosyl-tRNA(tyr) + 43 L-valyl-tRNA(val) => 1827 ADP + albumin + 1827 Pi + 63 tRNA(ala) + 27 tRNA(arg) + 17 tRNA(asn) + 36 tRNA(asp) + 35 tRNA(cys) + 20 tRNA(gln) + 62 tRNA(glu) + 13 tRNA(gly) + 16 tRNA(his) + 9 tRNA(ile) + 64 tRNA(leu) + 60 tRNA(lys) + 7 tRNA(met) + 35 tRNA(phe) + 24 tRNA(pro) + 28 tRNA(ser) + 29 tRNA(thr) + 2 tRNA(trp) + 19 tRNA(tyr) + 43 tRNA(val)  (cytosol)
   Genes: ALB

2. HMR_5156
   261 ATP + 3 glycyl-tRNA(gly) + 348 H2O + 3 L-alanyl-tRNA(ala) + L-arginyl-tRNA(arg) + L-asparaginyl-tRNA(asn) + 13 L-aspartyl-tRNA(asp) + L-cysteinyl-tRNA(cys) + 3 L-glutaminyl-tRNA(gln) + 9 L-glutamyl-tRNA(glu) + L-histidyl-tRNA(his) + 8 L-isoleucyl-tRNA(ile) + 10 L-leucyl-tRNA(leu) + 7 L-lysyl-tRNA(lys) + 5 L-methionyl-tRNA(met) + 3 L-phenylalanyl-tRNA(phe) + 5 L-prolyl-tRNA(pro) + 3 L-seryl-tRNA(ser) + L-threonyl-tRNA(thr) + 4 L-tyrosyl-tRNA(tyr) + 6 L-valyl-tRNA(val) => 261 ADP + mitoApo-[ACP] + 261 Pi + 3 tRNA(ala) + tRNA(arg) + tRNA(asn) + 13 tRNA(asp) + tRNA(cys) + 3 tRNA(gln) + 9 tRNA(glu) + 3 tRNA(gly) + tRNA(his) + 8 tRNA(ile) + 10 tRNA(leu) + 7 tRNA(lys) + 5 tRNA(met) + 3 tRNA(phe) + 5 tRNA(pro) + 3 tRNA(ser) + tRNA(thr) + 4 tRNA(tyr) + 6 tRNA(val)  (cytosol)

3. HMR_5171
   975 ATP + 28 glycyl-tRNA(gly) + 1300 H2O + 38 L-alanyl-tRNA(ala) + 23 L-arginyl-tRNA(arg) + 5 L-asparaginyl-tRNA(asn) + 14 L-aspartyl-tRNA(asp) + 6 L-cysteinyl-tRNA(cys) + 7 L-glutaminyl-tRNA(gln) + 15 L-glutamyl-tRNA(glu) + 10 L-histidyl-tRNA(his) + 6 L-isoleucyl-tRNA(ile) + 37 L-leucyl-tRNA(leu) + 14 L-lysyl-tRNA(lys) + 14 L-methionyl-tRNA(met) + 10 L-phenylalanyl-tRNA(phe) + 26 L-prolyl-tRNA(pro) + 25 L-seryl-tRNA(ser) + 10 L-threonyl-tRNA(thr) + 3 L-tryptophanyl-tRNA(trp) + 14 L-tyrosyl-tRNA(tyr) + 20 L-valyl-tRNA(val) => 975 ADP + apocytochrome-C + 975 Pi + 38 tRNA(ala) + 23 tRNA(arg) + 5 tRNA(asn) + 14 tRNA(asp) + 6 tRNA(cys) + 7 tRNA(gln) + 15 tRNA(glu) + 28 tRNA(gly) + 10 tRNA(his) + 6 tRNA(ile) + 37 tRNA(leu) + 14 tRNA(lys) + 14 tRNA(met) + 10 tRNA(phe) + 26 tRNA(pro) + 25 tRNA(ser) + 10 tRNA(thr) + 3 tRNA(trp) + 14 tRNA(tyr) + 20 tRNA(val)  (cytosol)

4. DM_PROTEIN
   [protein] [cytosol] => [protein] [boundary] Closed in the default model.

5. (No1) (HMR_5166No1)
   801 ATP [cytosol] + 11 glycyl-tRNA(gly) [cytosol] + 1068 H2O [cytosol] + 23 L-alanyl-tRNA(ala) [cytosol] + 17 L-arginyl-tRNA(arg) [cytosol] + 5 L-asparaginyl-tRNA(asn) [cytosol] + 16 L-aspartyl-tRNA(asp) [cytosol] + 19 L-glutaminyl-tRNA(gln) [cytosol] + 30 L-glutamyl-tRNA(glu) [cytosol] + 6 L-histidyl-tRNA(his) [cytosol] + 41 L-leucyl-tRNA(leu) [cytosol] + 22 L-lysyl-tRNA(lys) [cytosol] + 4 L-methionyl-tRNA(met) [cytosol] + 8 L-phenylalanyl-tRNA(phe) [cytosol] + 10 L-prolyl-tRNA(pro) [cytosol] + 16 L-seryl-tRNA(ser) [cytosol] + 12 L-threonyl-tRNA(thr) [cytosol] + 5 L-tryptophanyl-tRNA(trp) [cytosol] + 7 L-tyrosyl-tRNA(tyr) [cytosol] + 15 L-valyl-tRNA(val) [cytosol] + 0.049603 prot_P13497 [extracellular] => 801 ADP [cytosol] + apoA1 [cytosol] + 801 Pi [cytosol] + 23 tRNA(ala) [cytosol] + 17 tRNA(arg) [cytosol] + 5 tRNA(asn) [cytosol] + 16 tRNA(asp) [cytosol] + 19 tRNA(gln) [cytosol] + 30 tRNA(glu) [cytosol] + 11 tRNA(gly) [cytosol] + 6 tRNA(his) [cytosol] + 41 tRNA(leu) [cytosol] + 22 tRNA(lys) [cytosol] + 4 tRNA(met) [cytosol] + 8 tRNA(phe) [cytosol] + 10 tRNA(pro) [cytosol] + 16 tRNA(ser) [cytosol] + 12 tRNA(thr) [cytosol] + 5 tRNA(trp) [cytosol] + 7 tRNA(tyr) [cytosol] + 15 tRNA(val) [cytosol]
   Genes: BMP1